Biosynthesis of secondary metabolites - Ipomoea nil (Japanese morning glory) (part 2 of 6)
KEGG pathway ini01110
Organism: Ipomoea nil (Japanese morning glory) (Eukaryotes > Plants > Eudicots > Morning-glory family)
Genes are placed on KEGG's reference pathway by orthology. The organism may not use every step.

## Riboflavin biosynthesis, plants and bacteria, GTP => riboflavin/FMN/FAD (module M00125, complete in this genome)
(7) 6,7-Dimethyl-8-(D-ribityl)lumazine <=> Riboflavin. 2 6,7-Dimethyl-8-(D-ribityl)lumazine <=> Riboflavin + 5-Amino-6-(1-D-ribitylamino)uracil (R00066, EC 2.5.1.9). Catalysed by riboflavin synthase: 109155868.
(8) Riboflavin <=> FMN. ATP + Riboflavin <=> ADP + FMN (R00549, EC 2.7.1.26). Catalysed by riboflavin kinase / FMN hydrolase: 109159514, 109173009, 109173440, 109187784.
(9) FMN <=> FAD. ATP + FMN <=> Diphosphate + FAD (R00161, EC 2.7.7.2). Catalysed by FAD synthetase: 109171689.

## C5 isoprenoid biosynthesis, non-mevalonate pathway (module M00096, complete in this genome)
(1) D-Glyceraldehyde 3-phosphate + Pyruvate <=> 1-Deoxy-D-xylulose 5-phosphate. Pyruvate + D-Glyceraldehyde 3-phosphate <=> 1-Deoxy-D-xylulose 5-phosphate + CO2 (R05636, EC 2.2.1.7). Catalysed by 1-deoxy-D-xylulose-5-phosphate synthase: DXS1 (109153531), 109171034, 109177951.
(2) 1-Deoxy-D-xylulose 5-phosphate <=> 2-C-Methyl-D-erythritol 4-phosphate. 2-C-Methyl-D-erythritol 4-phosphate + NADP+ <=> 1-Deoxy-D-xylulose 5-phosphate + NADPH + H+ (R05688, EC 1.1.1.267). Catalysed by 1-deoxy-D-xylulose-5-phosphate reductoisomerase: 109150873.
(3) 2-C-Methyl-D-erythritol 4-phosphate <=> 4-(Cytidine 5'-diphospho)-2-C-methyl-D-erythritol. 2-C-Methyl-D-erythritol 4-phosphate + CTP <=> 4-(Cytidine 5'-diphospho)-2-C-methyl-D-erythritol + Diphosphate (R05633, EC 2.7.7.60). Catalysed by 2-C-methyl-D-erythritol 4-phosphate cytidylyltransferase: 109185615.
(4) 4-(Cytidine 5'-diphospho)-2-C-methyl-D-erythritol <=> 2-Phospho-4-(cytidine 5'-diphospho)-2-C-methyl-D-erythritol. 4-(Cytidine 5'-diphospho)-2-C-methyl-D-erythritol + ATP <=> 2-Phospho-4-(cytidine 5'-diphospho)-2-C-methyl-D-erythritol + ADP (R05634, EC 2.7.1.148). Catalysed by 4-diphosphocytidyl-2-C-methyl-D-erythritol kinase: 109193050.
(5) 2-Phospho-4-(cytidine 5'-diphospho)-2-C-methyl-D-erythritol <=> 2-C-Methyl-D-erythritol 2,4-cyclodiphosphate. 2-Phospho-4-(cytidine 5'-diphospho)-2-C-methyl-D-erythritol <=> 2-C-Methyl-D-erythritol 2,4-cyclodiphosphate + CMP (R05637, EC 4.6.1.12). Catalysed by 2-C-methyl-D-erythritol 2,4-cyclodiphosphate synthase: 109147989.
(6) 2-C-Methyl-D-erythritol 2,4-cyclodiphosphate <=> 1-Hydroxy-2-methyl-2-butenyl 4-diphosphate. 2-C-Methyl-D-erythritol 2,4-cyclodiphosphate + 2 Reduced ferredoxin <=> 1-Hydroxy-2-methyl-2-butenyl 4-diphosphate + H2O + 2 Oxidized ferredoxin (R08689, EC 1.17.7.1). Catalysed by (E)-4-hydroxy-3-methylbut-2-enyl-diphosphate synthase: 109173191. Alternatively: 1-Hydroxy-2-methyl-2-butenyl 4-diphosphate + H2O + Oxidized flavodoxin <=> 2-C-Methyl-D-erythritol 2,4-cyclodiphosphate + Reduced flavodoxin (R10859, EC 1.17.7.3). Catalysed by (E)-4-hydroxy-3-methylbut-2-enyl-diphosphate synthase: 109173191.
(7) 1-Hydroxy-2-methyl-2-butenyl 4-diphosphate <=> Isopentenyl diphosphate. 1-Hydroxy-2-methyl-2-butenyl 4-diphosphate + 2 Reduced ferredoxin + 2 H+ <=> Isopentenyl diphosphate + 2 Oxidized ferredoxin + H2O (R05884, EC 1.17.7.4). Catalysed by 4-hydroxy-3-methylbut-2-en-1-yl diphosphate reductase: 109161445, 109162031.
(8) Isopentenyl diphosphate <=> Dimethylallyl diphosphate (R01123, EC 5.3.3.2). Catalysed by isopentenyl-diphosphate Delta-isomerase: 109149704, 109188410.

## Lysine biosynthesis, DAP aminotransferase pathway, aspartate => lysine (module M00527, complete in this genome)
(1) L-Aspartate <=> 4-Phospho-L-aspartate. ATP + L-Aspartate <=> ADP + 4-Phospho-L-aspartate (R00480, EC 2.7.2.4). Catalysed by aspartate kinase: 109180140, 109183736; bifunctional aspartokinase / homoserine dehydrogenase 1: 109148820, 109163446, 109189782.
(2) 4-Phospho-L-aspartate <=> L-Aspartate 4-semialdehyde. L-Aspartate 4-semialdehyde + Orthophosphate + NADP+ <=> 4-Phospho-L-aspartate + NADPH + H+ (R02291, EC 1.2.1.11). Catalysed by aspartate-semialdehyde dehydrogenase: 109171885, 109189926.
(3) L-Aspartate 4-semialdehyde <=> (2S,4S)-4-Hydroxy-2,3,4,5-tetrahydrodipicolinate. L-Aspartate 4-semialdehyde + Pyruvate <=> (2S,4S)-4-Hydroxy-2,3,4,5-tetrahydrodipicolinate + H2O (R10147, EC 4.3.3.7). Catalysed by 4-hydroxy-tetrahydrodipicolinate synthase: 109171887.
(4) (2S,4S)-4-Hydroxy-2,3,4,5-tetrahydrodipicolinate <=> 2,3,4,5-Tetrahydrodipicolinate. 2,3,4,5-Tetrahydrodipicolinate + NAD+ + H2O <=> (2S,4S)-4-Hydroxy-2,3,4,5-tetrahydrodipicolinate + NADH + H+ (R04198, EC 1.17.1.8). Catalysed by 4-hydroxy-tetrahydrodipicolinate reductase: 109149816, 109171292. Alternatively: 2,3,4,5-Tetrahydrodipicolinate + NADP+ + H2O <=> (2S,4S)-4-Hydroxy-2,3,4,5-tetrahydrodipicolinate + NADPH + H+ (R04199, EC 1.17.1.8). Catalysed by 4-hydroxy-tetrahydrodipicolinate reductase: 109149816, 109171292.
(5) 2,3,4,5-Tetrahydrodipicolinate <=> LL-2,6-Diaminoheptanedioate. LL-2,6-Diaminoheptanedioate + 2-Oxoglutarate <=> 2,3,4,5-Tetrahydrodipicolinate + L-Glutamate + H2O (R07613, EC 2.6.1.83). Catalysed by LL-diaminopimelate aminotransferase: 109165250, 109167228.
(6) LL-2,6-Diaminoheptanedioate <=> meso-2,6-Diaminoheptanedioate (R02735, EC 5.1.1.7). Catalysed by diaminopimelate epimerase: 109190837.
(7) meso-2,6-Diaminoheptanedioate <=> L-Lysine. meso-2,6-Diaminoheptanedioate <=> L-Lysine + CO2 (R00451, EC 4.1.1.20). Catalysed by diaminopimelate decarboxylase: 109165214.

## Ascorbate biosynthesis, plants, fructose-6P => ascorbate (module M00114, complete in this genome)
(1) D-Fructose 6-phosphate <=> D-Mannose 6-phosphate. D-Mannose 6-phosphate <=> D-Fructose 6-phosphate (R00772, EC 5.3.1.8). Catalysed by mannose-6-phosphate isomerase: 109168521, 109177876.
(2) D-Mannose 6-phosphate <=> D-Mannose 1-phosphate (R01818, EC 5.4.2.8). Catalysed by phosphomannomutase: 109155965, 109184321.
(3) D-Mannose 1-phosphate <=> GDP-mannose. GTP + D-Mannose 1-phosphate <=> Diphosphate + GDP-mannose (R00885, EC 2.7.7.13). Catalysed by mannose-1-phosphate guanylyltransferase: 109148178, 109150857, 109153843, 109153845, 109153847, 109178243.
(4) GDP-mannose <=> GDP-L-galactose (R00889, EC 5.1.3.18). Catalysed by GDP-D-mannose 3', 5'-epimerase: 109153793, 109158190.
(5) GDP-L-galactose <=> beta-L-Galactose 1-phosphate. GDP-L-galactose + D-Mannose 1-phosphate <=> beta-L-Galactose 1-phosphate + GDP-mannose (R07678, EC 2.7.7.69). Catalysed by GDP-L-galactose phosphorylase: 109162014, 109177940.
(6) beta-L-Galactose 1-phosphate <=> L-Galactose. beta-L-Galactose 1-phosphate + H2O <=> L-Galactose + Orthophosphate (R07674, EC 3.1.3.93). Catalysed by inositol-phosphate phosphatase / L-galactose 1-phosphate phosphatase: 109165281; inositol-phosphate phosphatase / L-galactose 1-phosphate phosphatase / histidinol-phosphatase: 109162162.
(7) L-Galactose <=> L-Galactono-1,4-lactone. L-Galactose + NAD+ <=> L-Galactono-1,4-lactone + NADH + H+ (R07675, EC 1.1.1.316). Catalysed by L-galactose dehydrogenase: 109165254.
(8) L-Galactono-1,4-lactone <=> Ascorbate. L-Galactono-1,4-lactone + 2 Ferricytochrome c <=> Ascorbate + 2 Ferrocytochrome c + 2 H+ (R00640, EC 1.3.2.3). Catalysed by L-galactono-1,4-lactone dehydrogenase: 109182270.

## Gibberellin A12 biosynthesis, plants, GAPP => GA12 (module M00927, complete in this genome)
(1) Geranylgeranyl diphosphate <=> ent-Copalyl diphosphate (R02068, EC 5.5.1.13). Catalysed by ent-copalyl diphosphate synthase: CPS1 (109158259).
(2) ent-Copalyl diphosphate <=> ent-Kaurene. ent-Copalyl diphosphate <=> ent-Kaurene + Diphosphate (R05092, EC 4.2.3.19). Catalysed by ent-kaurene synthase: 109156386.
(3) ent-Kaurene <=> Kaur-16-en-18-ol. ent-Kaurene + [Reduced NADPH---hemoprotein reductase] + Oxygen <=> Kaur-16-en-18-ol + [Oxidized NADPH---hemoprotein reductase] + H2O (R06291, EC 1.14.14.86). Catalysed by ent-kaurene oxidase: EKO1 (109149104).
(4) Kaur-16-en-18-ol <=> Kaur-16-en-18-al. Kaur-16-en-18-ol + [Reduced NADPH---hemoprotein reductase] + Oxygen <=> Kaur-16-en-18-al + [Oxidized NADPH---hemoprotein reductase] + 2 H2O (R06292, EC 1.14.14.86). Catalysed by ent-kaurene oxidase: EKO1.
(5) Kaur-16-en-18-al <=> Kaur-16-en-18-oic acid. Kaur-16-en-18-al + [Reduced NADPH---hemoprotein reductase] + Oxygen <=> Kaur-16-en-18-oic acid + [Oxidized NADPH---hemoprotein reductase] + H2O (R06293, EC 1.14.14.86). Catalysed by ent-kaurene oxidase: EKO1.
(6) Kaur-16-en-18-oic acid <=> ent-7alpha-Hydroxykaur-16-en-19-oic acid. Kaur-16-en-18-oic acid + [Reduced NADPH---hemoprotein reductase] + Oxygen <=> ent-7alpha-Hydroxykaur-16-en-19-oic acid + [Oxidized NADPH---hemoprotein reductase] + H2O (R06294, EC 1.14.14.107). Catalysed by ent-kaurenoic acid monooxygenase: 109155636, 109156226, 109156227, 109156441, 109156442, 109163950, 109163954, 109178961.
(7) ent-7alpha-Hydroxykaur-16-en-19-oic acid <=> Gibberellin A12 aldehyde. ent-7alpha-Hydroxykaur-16-en-19-oic acid + [Reduced NADPH---hemoprotein reductase] + Oxygen <=> Gibberellin A12 aldehyde + [Oxidized NADPH---hemoprotein reductase] + 2 H2O (R06295, EC 1.14.14.107). Catalysed by ent-kaurenoic acid monooxygenase: 109155636, 109156226, 109156227, 109156441, 109156442, 109163950, 109163954, 109178961.
(8) Gibberellin A12 aldehyde <=> Gibberellin A12. Gibberellin A12 aldehyde + [Reduced NADPH---hemoprotein reductase] + Oxygen <=> Gibberellin A12 + [Oxidized NADPH---hemoprotein reductase] + H2O (R06297, EC 1.14.14.107). Catalysed by ent-kaurenoic acid monooxygenase: 109155636, 109156226, 109156227, 109156441, 109156442, 109163950, 109163954, 109178961.

## Gibberellin A4/A1 biosynthesis, plants, GA12/GA53 => GA4/GA1 (module M00928, complete in this genome)
(1) Gibberellin A12 <=> Gibberellin A15 open lactone. Gibberellin A12 + 2-Oxoglutarate + Oxygen <=> Gibberellin A15 open lactone + Succinate + CO2 (R06322, EC 1.14.11.12). Catalysed by gibberellin-44 dioxygenase: GA20ox4 (109151233), PnGA20ox1 (109161759), 109175423, PnGA20ox2 (109186172), 109186269, GA20ox3 (109193837).
(2) Gibberellin A15 open lactone <=> Gibberellin A24. Gibberellin A15 open lactone + 2-Oxoglutarate + Oxygen <=> Gibberellin A24 + Succinate + CO2 + H2O (R06323, EC 1.14.11.12). Catalysed by gibberellin-44 dioxygenase: GA20ox4, PnGA20ox1, 109175423, PnGA20ox2, 109186269, GA20ox3.
(3) Gibberellin A24 <=> Gibberellin A9. Gibberellin A24 <=> Gibberellin A9 + CO2 (R06326, EC 1.14.11.12). Catalysed by gibberellin-44 dioxygenase: GA20ox4, PnGA20ox1, 109175423, PnGA20ox2, 109186269, GA20ox3.
(4) Gibberellin A9 <=> Gibberellin A4. Gibberellin A9 + 2-Oxoglutarate + Oxygen <=> Gibberellin A4 + Succinate + CO2 (R06336, EC 1.14.11.15). Catalysed by gibberellin 3beta-dioxygenase: 109147031, 109148468, 109170939, PnGA3ox1 (109179672), 109186147, 109186347, 109186353, 109186360, 109186361, 109186363, PnGA3ox2 (109186850), 109186852, 109186853, 109186855.
(5) New starting compound: Gibberellin A53 <=> Gibberellin A44 diacid. Gibberellin A53 + 2-Oxoglutarate + Oxygen <=> Gibberellin A44 diacid + Succinate + CO2 (R05097, EC 1.14.11.12). Catalysed by gibberellin-44 dioxygenase: GA20ox4, PnGA20ox1, 109175423, PnGA20ox2, 109186269, GA20ox3.
(6) Gibberellin A44 diacid <=> Gibberellin A19. Gibberellin A44 diacid + 2-Oxoglutarate + Oxygen <=> Gibberellin A19 + Succinate + CO2 + H2O (R03806, EC 1.14.11.12). Catalysed by gibberellin-44 dioxygenase: GA20ox4, PnGA20ox1, 109175423, PnGA20ox2, 109186269, GA20ox3.
(7) Gibberellin A19 <=> Gibberellin A20. Gibberellin A19 + 2 2-Oxoglutarate + 2 Oxygen <=> Gibberellin A20 + 3 CO2 + 2 Succinate + H2O (R03807, EC 1.14.11.12). Catalysed by gibberellin-44 dioxygenase: GA20ox4, PnGA20ox1, 109175423, PnGA20ox2, 109186269, GA20ox3.
(8) Gibberellin A20 <=> Gibberellin A1. Gibberellin A20 + 2-Oxoglutarate + Oxygen <=> Gibberellin A1 + Succinate + CO2 (R03009, EC 1.14.11.15). Catalysed by gibberellin 3beta-dioxygenase: 109147031, 109148468, 109170939, PnGA3ox1, 109186147, 109186347, 109186353, 109186360, 109186361, 109186363, PnGA3ox2, 109186852, 109186853, 109186855.

## Shikimate pathway, phosphoenolpyruvate + erythrose-4P => chorismate (module M00022, complete in this genome)
(1) Phosphoenolpyruvate + D-Erythrose 4-phosphate <=> 2-Dehydro-3-deoxy-D-arabino-heptonate 7-phosphate. Phosphoenolpyruvate + D-Erythrose 4-phosphate + H2O <=> 2-Dehydro-3-deoxy-D-arabino-heptonate 7-phosphate + Orthophosphate (R01826, EC 2.5.1.54). Catalysed by 3-deoxy-7-phosphoheptulonate synthase: 109151121, 109167143, 109170494, 109184823.
(2) 2-Dehydro-3-deoxy-D-arabino-heptonate 7-phosphate <=> 3-Dehydroquinate. 2-Dehydro-3-deoxy-D-arabino-heptonate 7-phosphate <=> 3-Dehydroquinate + Orthophosphate (R03083, EC 4.2.3.4). Catalysed by 3-dehydroquinate synthase: 109167479, 109172680, 109172682.
(3) 3-Dehydroquinate <=> 3-Dehydroshikimate. 3-Dehydroquinate <=> 3-Dehydroshikimate + H2O (R03084, EC 4.2.1.10). Catalysed by 3-dehydroquinate dehydratase / shikimate dehydrogenase: 109151994, 109160537, 109176074, 109182265, 109191283.
(4) 3-Dehydroshikimate <=> Shikimate. Shikimate + NADP+ <=> 3-Dehydroshikimate + NADPH + H+ (R02413, EC 1.1.1.25). Catalysed by 3-dehydroquinate dehydratase / shikimate dehydrogenase: 109151994, 109160537, 109176074, 109182265, 109191283.
(5) Shikimate <=> Shikimate 3-phosphate. ATP + Shikimate <=> ADP + Shikimate 3-phosphate (R02412, EC 2.7.1.71). Catalysed by shikimate kinase: 109147271, 109148130.
(6) Shikimate 3-phosphate <=> 5-O-(1-Carboxyvinyl)-3-phosphoshikimate. Phosphoenolpyruvate + Shikimate 3-phosphate <=> Orthophosphate + 5-O-(1-Carboxyvinyl)-3-phosphoshikimate (R03460, EC 2.5.1.19). Catalysed by 3-phosphoshikimate 1-carboxyvinyltransferase: 109148248, 109156130.
(7) 5-O-(1-Carboxyvinyl)-3-phosphoshikimate <=> Chorismate. 5-O-(1-Carboxyvinyl)-3-phosphoshikimate <=> Chorismate + Orthophosphate (R01714, EC 4.2.3.5). Catalysed by chorismate synthase: 109187476, 109192403.

## Castasterone biosynthesis, plants, campesterol => castasterone (module M00371, complete in this genome)
(1) Campesterol <=> 22alpha-Hydroxy-campesterol. Campesterol + Oxygen + [Reduced NADPH---hemoprotein reductase] <=> 22alpha-Hydroxy-campesterol + [Oxidized NADPH---hemoprotein reductase] + H2O (R07445, EC 1.14.14.178). Catalysed by steroid 22S-hydroxylase: 109168575; steroid 22S-hydroxylase: 109158109, 109187712.
(2) 22alpha-Hydroxy-campesterol <=> (22S)-22-Hydroxycampest-4-en-3-one. 22alpha-Hydroxy-campesterol + [Reduced NADPH---hemoprotein reductase] + Oxygen <=> (22S)-22-Hydroxycampest-4-en-3-one + [Oxidized NADPH---hemoprotein reductase] + 2 H2O (R07446, EC 1.14.19.79). Catalysed by 3beta,22alpha-dihydroxysteroid 3-dehydrogenase: 109148237, 109186937.
(3) (22S)-22-Hydroxycampest-4-en-3-one <=> 22alpha-Hydroxy-5alpha-campestan-3-one. (22S)-22-Hydroxycampest-4-en-3-one + NADPH + H+ <=> 22alpha-Hydroxy-5alpha-campestan-3-one + NADP+ (R07447, EC 1.3.1.22). Catalysed by steroid 5-alpha-reductase: PnDET2 (109160095).
(4) 22alpha-Hydroxy-5alpha-campestan-3-one <=> 3-Dehydro-6-deoxoteasterone. 22alpha-Hydroxy-5alpha-campestan-3-one + [Reduced NADPH---hemoprotein reductase] + Oxygen <=> 3-Dehydro-6-deoxoteasterone + [Oxidized NADPH---hemoprotein reductase] + H2O (R07791, EC 1.14.14.147). Catalysed by 3-epi-6-deoxocathasterone 23-monooxygenase: 109177767; 3-epi-6-deoxocathasterone 23-monooxygenase: 109190236.
(5) 3-Dehydro-6-deoxoteasterone => 6-Deoxotyphasterol. Reaction R07473. No gene is listed for this step.
(6) 6-Deoxotyphasterol <=> 6-Deoxocastasterone. 6-Deoxotyphasterol + NADPH + H+ + Oxygen <=> 6-Deoxocastasterone + NADP+ + H2O (R07474, EC 1.14.-.-). Catalysed by typhasterol/6-deoxotyphasterol 2alpha-hydroxylase: 109192443, 109192444, 109192445, 109192446, 109192447, 109192448, 109192449, 109192450, 109192618.
(7) 6-Deoxocastasterone <=> 6alpha-Hydroxycastasterone. 6-Deoxocastasterone + Oxygen + [Reduced NADPH---hemoprotein reductase] <=> 6alpha-Hydroxycastasterone + H2O + [Oxidized NADPH---hemoprotein reductase] (R07450, EC 1.14.14.179). Catalysed by brassinosteroid 6-oxygenase: 109153620, 109173064, 109180625, 109189067.
(8) 6alpha-Hydroxycastasterone <=> Castasterone. 6alpha-Hydroxycastasterone + Oxygen + [Reduced NADPH---hemoprotein reductase] <=> Castasterone + 2 H2O + [Oxidized NADPH---hemoprotein reductase] (R07451, EC 1.14.14.179). Catalysed by brassinosteroid 6-oxygenase: 109153620, 109173064, 109180625, 109189067.

## C5 isoprenoid biosynthesis, mevalonate pathway (module M00095, complete in this genome)
(1) Acetyl-CoA <=> Acetoacetyl-CoA. 2 Acetyl-CoA <=> CoA + Acetoacetyl-CoA (R00238, EC 2.3.1.16, 2.3.1.9). Catalysed by acetyl-CoA C-acetyltransferase: 109158912, 109162810, 109188038; acetyl-CoA acyltransferase 1: 109161877, 109175815.
(2) Acetoacetyl-CoA + Acetyl-CoA <=> (S)-3-Hydroxy-3-methylglutaryl-CoA. (S)-3-Hydroxy-3-methylglutaryl-CoA + CoA <=> Acetyl-CoA + H2O + Acetoacetyl-CoA (R01978, EC 2.3.3.10). Catalysed by hydroxymethylglutaryl-CoA synthase: 109152988, 109168147.
(3) (S)-3-Hydroxy-3-methylglutaryl-CoA <=> (R)-Mevalonate. (R)-Mevalonate + CoA + 2 NADP+ <=> (S)-3-Hydroxy-3-methylglutaryl-CoA + 2 NADPH + 2 H+ (R02082, EC 1.1.1.34). Catalysed by hydroxymethylglutaryl-CoA reductase (NADPH): 109156531, 109156539, 109157709, 109157710, 109157803, 109157858, 109163672, 109166302, 109167689, 109172644, 109177861, 109179200, 109179210, 109179221.
(4) (R)-Mevalonate <=> (R)-5-Phosphomevalonate. ATP + (R)-Mevalonate <=> ADP + (R)-5-Phosphomevalonate (R02245, EC 2.7.1.36). Catalysed by mevalonate kinase: 109151295, 109190731.
(5) (R)-5-Phosphomevalonate <=> (R)-5-Diphosphomevalonate. ATP + (R)-5-Phosphomevalonate <=> ADP + (R)-5-Diphosphomevalonate (R03245, EC 2.7.4.2). Catalysed by phosphomevalonate kinase: 109149341.
(6) (R)-5-Diphosphomevalonate <=> Isopentenyl diphosphate. ATP + (R)-5-Diphosphomevalonate <=> ADP + Orthophosphate + Isopentenyl diphosphate + CO2 (R01121, EC 4.1.1.33). Catalysed by diphosphomevalonate decarboxylase: 109176891, 109186400.
(7) Isopentenyl diphosphate <=> Dimethylallyl diphosphate. Reaction R01123 (109149704, 109188410), as in step 8 of module M00096.

## Tryptophan biosynthesis, chorismate => tryptophan (module M00023, complete in this genome)
(1) Chorismate <=> Anthranilate. Chorismate + Ammonia <=> Anthranilate + Pyruvate + H2O (R00985, EC 4.1.3.27). Catalysed by anthranilate synthase component I: 109148009, 109163542, 109182914, 109186666; anthranilate synthase component II: 109171794. Alternatively: Chorismate + L-Glutamine <=> Anthranilate + Pyruvate + L-Glutamate (R00986, EC 4.1.3.27). Catalysed by anthranilate synthase component I: 109148009, 109163542, 109182914, 109186666; anthranilate synthase component II: 109171794.
(2) Anthranilate <=> N-(5-Phospho-D-ribosyl)anthranilate. N-(5-Phospho-D-ribosyl)anthranilate + Diphosphate <=> Anthranilate + 5-Phospho-alpha-D-ribose 1-diphosphate (R01073, EC 2.4.2.18). Catalysed by anthranilate phosphoribosyltransferase: 109170743, 109178279.
(3) N-(5-Phospho-D-ribosyl)anthranilate <=> 1-(2-Carboxyphenylamino)-1-deoxy-D-ribulose 5-phosphate (R03509, EC 5.3.1.24). Catalysed by phosphoribosylanthranilate isomerase: 109147954, 109151390.
(4) 1-(2-Carboxyphenylamino)-1-deoxy-D-ribulose 5-phosphate <=> Indoleglycerol phosphate. 1-(2-Carboxyphenylamino)-1-deoxy-D-ribulose 5-phosphate <=> Indoleglycerol phosphate + CO2 + H2O (R03508, EC 4.1.1.48). Catalysed by indole-3-glycerol phosphate synthase: 109162935.
(5) Indoleglycerol phosphate <=> L-Tryptophan. L-Serine + Indoleglycerol phosphate <=> L-Tryptophan + D-Glyceraldehyde 3-phosphate + H2O (R02722, EC 4.2.1.20). Catalysed by tryptophan synthase alpha chain: InTSA (109182826); tryptophan synthase beta chain: 109167036, 109178213, 109190324, 109190533; tryptophan synthase beta chain: 109149832.

## Glyoxylate cycle (module M00012, complete in this genome)
(1) Acetyl-CoA + Oxaloacetate <=> Citrate. Citrate + CoA <=> Acetyl-CoA + H2O + Oxaloacetate (R00351, EC 2.3.3.1). Catalysed by citrate synthase: 109162141, 109181700, 109187198.
(2) Citrate <=> cis-Aconitate. Citrate <=> cis-Aconitate + H2O (R01325, EC 4.2.1.3). Catalysed by aconitate hydratase: 109155837, 109178146, 109187774.
(3) cis-Aconitate <=> Isocitrate. Isocitrate <=> cis-Aconitate + H2O (R01900, EC 4.2.1.3). Catalysed by aconitate hydratase: 109155837, 109178146, 109187774.
(4) Isocitrate <=> Glyoxylate. Isocitrate <=> Succinate + Glyoxylate (R00479, EC 4.1.3.1). Catalysed by isocitrate/methylisocitrate lyase: 109187205.
(5) Acetyl-CoA + Glyoxylate <=> (S)-Malate. (S)-Malate + CoA <=> Acetyl-CoA + H2O + Glyoxylate (R00472, EC 2.3.3.9). Catalysed by malate synthase: 109192587.
(6) (S)-Malate <=> Oxaloacetate. (S)-Malate + NAD+ <=> Oxaloacetate + NADH + H+ (R00342, EC 1.1.1.37). Catalysed by malate dehydrogenase: 109176113, 109176336, 109186002; malate dehydrogenase: 109149767, 109150520, 109165252, 109177959, 109187664, 109193544.

## Threonine biosynthesis, aspartate => homoserine => threonine (module M00018, complete in this genome)
(1) L-Aspartate <=> 4-Phospho-L-aspartate. Reaction R00480 (109180140, 109183736, 109148820, 109163446, 109189782), as in step 1 of module M00527.
(2) 4-Phospho-L-aspartate <=> L-Aspartate 4-semialdehyde. Reaction R02291 (109171885, 109189926), as in step 2 of module M00527.
(3) L-Aspartate 4-semialdehyde <=> L-Homoserine. L-Homoserine + NAD+ <=> L-Aspartate 4-semialdehyde + NADH + H+ (R01773, EC 1.1.1.3). Catalysed by bifunctional aspartokinase / homoserine dehydrogenase 1: 109148820, 109163446, 109189782. Alternatively: L-Homoserine + NADP+ <=> L-Aspartate 4-semialdehyde + NADPH + H+ (R01775, EC 1.1.1.3). Catalysed by bifunctional aspartokinase / homoserine dehydrogenase 1: 109148820, 109163446, 109189782.
(4) L-Homoserine <=> O-Phospho-L-homoserine. ATP + L-Homoserine <=> ADP + O-Phospho-L-homoserine (R01771, EC 2.7.1.39). Catalysed by homoserine kinase: 109174651, 109186421.
(5) O-Phospho-L-homoserine <=> L-Threonine. O-Phospho-L-homoserine + H2O <=> L-Threonine + Orthophosphate (R01466, EC 4.2.3.1). Catalysed by threonine synthase: 109181537, 109186864, 109191416.

## Flavanone biosynthesis, phenylalanine => naringenin (module M00137, complete in this genome)
(1) L-Phenylalanine <=> trans-Cinnamate. Reaction R00697 (109148785, 109148795, 109148804, 109148811, 109181625, 109187876, 109192698), as in step 1 of module M00039.
(2) trans-Cinnamate <=> 4-Coumarate. Reaction R02253 (109146796, 109156362, 109162834), as in step 2 of module M00039.
(3) 4-Coumarate <=> p-Coumaroyl-CoA. Reaction R01616 (109149529, 109163099, 109180434, 109183073, 109183355, 109185149, 109189203, 109192439, 109192779, 109193332), as in step 4 of module M00039.
(4) p-Coumaroyl-CoA <=> Naringenin chalcone. p-Coumaroyl-CoA + 3 Malonyl-CoA <=> Naringenin chalcone + 4 CoA + 3 CO2 (R01613, EC 2.3.1.74). Catalysed by chalcone synthase: CHS-E (109161594), CHS-D (109176547), CHSB (109189176), CHSA (109189177), 109189178.
(5) Naringenin chalcone <=> Naringenin. Naringenin <=> Naringenin chalcone (R02446, EC 5.5.1.6). Catalysed by chalcone isomerase: 109186979, EFP (109193965).

## Abscisic acid biosynthesis, plants, 9'-cis-neoxanthin/9-cis-violaxanthin => abscisic acid (module M00372, complete in this genome)
(1) 9'-cis-Neoxanthin <=> Xanthoxin. 9'-cis-Neoxanthin + Oxygen <=> Xanthoxin + C25-Allenic-apo-aldehyde (R06952, EC 1.13.11.51). Catalysed by 9-cis-epoxycarotenoid dioxygenase: 109150339, 109153066, 109153797, NCED1 (109156188), 109165558, 109176492, 109188196.
(2) New starting compound: 9-cis-Violaxanthin <=> Xanthoxin. 9-cis-Violaxanthin + Oxygen <=> Xanthoxin + C25-Epoxy-apo-aldehyde (R06953, EC 1.13.11.51). Catalysed by 9-cis-epoxycarotenoid dioxygenase: 109150339, 109153066, 109153797, NCED1, 109165558, 109176492, 109188196.
(3) Xanthoxin <=> Abscisic aldehyde. Xanthoxin + NAD+ <=> Abscisic aldehyde + NADH + H+ (R06954, EC 1.1.1.288). Catalysed by xanthoxin dehydrogenase: 109155970.
(4) Abscisic aldehyde <=> Abscisate. Abscisic aldehyde + H2O + Oxygen <=> Abscisate + Hydrogen peroxide (R06957, EC 1.2.3.14). Catalysed by abscisic-aldehyde oxidase: 109191626, 109191627.

## Leucine biosynthesis, 2-oxoisovalerate => 2-oxoisocaproate (module M00432, complete in this genome)
(1) 3-Methyl-2-oxobutanoic acid + Acetyl-CoA <=> alpha-Isopropylmalate. alpha-Isopropylmalate + CoA <=> Acetyl-CoA + 3-Methyl-2-oxobutanoic acid + H2O (R01213, EC 2.3.3.13). Catalysed by 2-isopropylmalate synthase: 109159594, IPMS (109160031).
(2) alpha-Isopropylmalate <=> (2R,3S)-3-Isopropylmalate. alpha-Isopropylmalate <=> 2-Isopropylmaleate + H2O (R03968, EC 4.2.1.33). Catalysed by 3-isopropylmalate/(R)-2-methylmalate dehydratase large subunit: 109176495; 3-isopropylmalate/(R)-2-methylmalate dehydratase small subunit: 109169070. Then: (2R,3S)-3-Isopropylmalate <=> 2-Isopropylmaleate + H2O (R04001, EC 4.2.1.33). Catalysed by 3-isopropylmalate/(R)-2-methylmalate dehydratase large subunit: 109176495; 3-isopropylmalate/(R)-2-methylmalate dehydratase small subunit: 109169070.
(3) (2R,3S)-3-Isopropylmalate => 4-Methyl-2-oxopentanoate. (2R,3S)-3-Isopropylmalate + NAD+ <=> (2S)-2-Isopropyl-3-oxosuccinate + NADH + H+ (R04426, EC 1.1.1.85). Catalysed by 3-isopropylmalate dehydrogenase: 109183753, 109190657, 109191441. Then: 4-Methyl-2-oxopentanoate + CO2 <=> (2S)-2-Isopropyl-3-oxosuccinate (R01652). Non-enzymatic.

## Melatonin biosynthesis, plants, tryptophan => serotonin => melatonin (module M00936, complete in this genome)
(1) L-Tryptophan <=> Tryptamine. L-Tryptophan <=> Tryptamine + CO2 (R00685, EC 4.1.1.105, 4.1.1.28). Catalysed by aromatic-L-amino-acid/L-tryptophan decarboxylase: 109173461, 109187863.
(2) Tryptamine <=> Serotonin. Tryptamine + [Reduced NADPH---hemoprotein reductase] + Oxygen <=> Serotonin + [Oxidized NADPH---hemoprotein reductase] + H2O (R12659, EC 1.14.14.186). Catalysed by tryptamine 5-hydroxylase: 109172019.
(3) Serotonin <=> N-Acetylserotonin. Acetyl-CoA + Serotonin <=> CoA + N-Acetylserotonin (R02911, EC 2.3.1.87). Catalysed by aralkylamine N-acetyltransferase: 109146806, 109182093.
(4) N-Acetylserotonin <=> Melatonin. S-Adenosyl-L-methionine + N-Acetylserotonin <=> S-Adenosyl-L-homocysteine + Melatonin (R03130, EC 2.1.1.4). Catalysed by caffeic acid 3-O-methyltransferase / acetylserotonin O-methyltransferase / flavone 3'-O-methyltransferase: 109150685, 109165820, 109165828, 109169365, 109169372, 109169378, 109169387, 109194027; acetylserotonin O-methyltransferase, plant: 109160174, 109161320, 109164136, 109164809, 109165772, 109178437.

## Lutein biosynthesis, plants, lycopene => lutein (module M01040, complete in this genome)
(1) Lycopene <=> delta-Carotene (R06963, EC 5.5.1.18). Catalysed by lycopene epsilon-cyclase: 109148024.
(2) delta-Carotene <=> alpha-Carotene (R06962, EC 5.5.1.19). Catalysed by lycopene beta-cyclase: 109162118.
(3) alpha-Carotene <=> Zeinoxanthin. alpha-Carotene + 2 Reduced ferredoxin + H+ + Oxygen <=> Zeinoxanthin + 2 Oxidized ferredoxin + H2O (R07530, EC 1.14.15.24, 1.14.-.-). Catalysed by beta-carotene 3-hydroxylase: CHYB (109189248); beta-ring hydroxylase: 109192611.
(4) Zeinoxanthin <=> Lutein. Zeinoxanthin + [Reduced NADPH---hemoprotein reductase] + Oxygen <=> Lutein + [Oxidized NADPH---hemoprotein reductase] + H2O (R07531, EC 1.14.14.158). Catalysed by carotenoid epsilon hydroxylase: 109181096.

## Xanthophyll cycle (module M01046, complete in this genome)
(1) Violaxanthin <=> Antheraxanthin. Violaxanthin + Ascorbate <=> Antheraxanthin + Dehydroascorbate + H2O (R07178, EC 1.23.5.1). Catalysed by violaxanthin de-epoxidase: 109192201.
(2) Antheraxanthin <=> Zeaxanthin. Antheraxanthin + Ascorbate <=> Zeaxanthin + Dehydroascorbate + H2O (R07179, EC 1.23.5.1). Catalysed by violaxanthin de-epoxidase: 109192201.
(3) Zeaxanthin <=> Antheraxanthin. Zeaxanthin + 2 Reduced ferredoxin + 2 H+ + Oxygen <=> Antheraxanthin + 2 Oxidized ferredoxin + H2O (R06946, EC 1.14.15.21). Catalysed by zeaxanthin epoxidase: ZEP1 (109189028), 109189029.
(4) Antheraxanthin <=> Violaxanthin. Antheraxanthin + 2 Reduced ferredoxin + 2 H+ + Oxygen <=> Violaxanthin + 2 Oxidized ferredoxin + H2O (R06947, EC 1.14.15.21). Catalysed by zeaxanthin epoxidase: ZEP1, 109189029.

## Zeaxanthin biosynthesis, lycopene => beta-carotene => zeaxanthin (module M01045, complete in this genome)
(1) Lycopene <=> gamma-Carotene (R05341, EC 5.5.1.19). Catalysed by lycopene beta-cyclase: 109162118.
(2) gamma-Carotene <=> beta-Carotene (R03824, EC 5.5.1.19). Catalysed by lycopene beta-cyclase: 109162118.
(3) beta-Carotene <=> beta-Cryptoxanthin. beta-Carotene + 2 Reduced ferredoxin + H+ + Oxygen <=> beta-Cryptoxanthin + 2 Oxidized ferredoxin + H2O (R07558, EC 1.14.15.24, 1.14.-.-). Catalysed by beta-carotene 3-hydroxylase: CHYB; beta-ring hydroxylase: 109192611.
(4) beta-Cryptoxanthin <=> Zeaxanthin. beta-Cryptoxanthin + 2 Reduced ferredoxin + H+ + Oxygen <=> Zeaxanthin + 2 Oxidized ferredoxin + H2O (R07559, EC 1.14.15.24, 1.14.-.-). Catalysed by beta-carotene 3-hydroxylase: CHYB; beta-ring hydroxylase: 109192611.

## Ethylene biosynthesis, methionine => ethylene (module M00368, complete in this genome)
(1) L-Methionine <=> S-Adenosyl-L-methionine. Orthophosphate + Diphosphate + S-Adenosyl-L-methionine <=> ATP + L-Methionine + H2O (R00177, EC 2.5.1.6). Catalysed by S-adenosylmethionine synthetase: 109149077, 109163668, 109175945, 109181860, 109182242.
(2) S-Adenosyl-L-methionine <=> 1-Aminocyclopropane-1-carboxylate. S-Adenosyl-L-methionine <=> 1-Aminocyclopropane-1-carboxylate + 5'-Methylthioadenosine (R00179, EC 4.4.1.14). Catalysed by 1-aminocyclopropane-1-carboxylate synthase: 109149201, 109152762, 109168460, ACS2 (109177530), 109186234, 109186722, 109193908; 1-aminocyclopropane-1-carboxylate synthase 1/2/6: 109147706, ACS1 (109148244), 109148245, 109157165, 109165764, 109188612.
(3) 1-Aminocyclopropane-1-carboxylate <=> Ethylene. 1-Aminocyclopropane-1-carboxylate + Ascorbate + Oxygen <=> Ethylene + Cyanide ion + Dehydroascorbate + CO2 + 2 H2O (R07214, EC 1.14.17.4). Catalysed by aminocyclopropanecarboxylate oxidase: 109158714, ACO1 (109159218), 109164607, ACO3 (109167198), 109169737, 109171074, 109186912.

## C10-C20 isoprenoid biosynthesis, bacteria (module M00364, complete in this genome)
(1) Dimethylallyl diphosphate + Isopentenyl diphosphate <=> Geranyl diphosphate. Dimethylallyl diphosphate + Isopentenyl diphosphate <=> Diphosphate + Geranyl diphosphate (R01658, EC 2.5.1.1). Catalysed by farnesyl diphosphate synthase: 109172277, 109187962; geranylgeranyl diphosphate synthase, type II: 109147572, 109152980, 109166201, 109168408, 109168569, 109180350, 109190726; geranyl diphosphate synthase: 109165777.
(2) Geranyl diphosphate + Isopentenyl diphosphate <=> trans,trans-Farnesyl diphosphate. Geranyl diphosphate + Isopentenyl diphosphate <=> Diphosphate + trans,trans-Farnesyl diphosphate (R02003, EC 2.5.1.10). Catalysed by farnesyl diphosphate synthase: 109172277, 109187962; geranylgeranyl diphosphate synthase, type II: 109147572, 109152980, 109166201, 109168408, 109168569, 109180350, 109190726.
(3) trans,trans-Farnesyl diphosphate + Isopentenyl diphosphate <=> Geranylgeranyl diphosphate. trans,trans-Farnesyl diphosphate + Isopentenyl diphosphate <=> Diphosphate + Geranylgeranyl diphosphate (R02061, EC 2.5.1.29). Catalysed by geranylgeranyl diphosphate synthase, type II: 109147572, 109152980, 109166201, 109168408, 109168569, 109180350, 109190726.

## Tyrosine biosynthesis, chorismate => arogenate => tyrosine (module M00040, complete in this genome)
(1) Chorismate <=> Prephenate (R01715, EC 5.4.99.5). Catalysed by chorismate mutase: 109153718, 109163635, 109174375.
(2) Prephenate <=> L-Arogenate. Oxaloacetate + L-Arogenate <=> L-Aspartate + Prephenate (R01731, EC 2.6.1.78). Catalysed by bifunctional aspartate aminotransferase and glutamate/aspartate-prephenate aminotransferase: 109177882, 109178510.
(3) L-Arogenate <=> L-Tyrosine. L-Arogenate + NADP+ <=> L-Tyrosine + CO2 + NADPH + H+ (R00733, EC 1.3.1.78). Catalysed by arogenate dehydrogenase (NADP+), plant: 109147944, 109154996, 109164138, 109176464, 109178775.

## Flavonoid biosynthesis, naringenin => pelargonidin (module M00138, complete in this genome)
(1) Naringenin <=> Dihydrokaempferol. Naringenin + 2-Oxoglutarate + Oxygen <=> Dihydrokaempferol + Succinate + CO2 (R02444, EC 1.14.11.9). Catalysed by naringenin 3-dioxygenase: F3H (109167724), 109167725, 109177773.
(2) Dihydrokaempferol <=> cis-3,4-Leucopelargonidin. cis-3,4-Leucopelargonidin + NADP+ <=> Dihydrokaempferol + NADPH + H+ (R03123, EC 1.1.1.219). Catalysed by bifunctional dihydroflavonol 4-reductase/flavanone 4-reductase: DFR-A (109177611), DFR-B (109177619), DFR-C (109177620).
(3) cis-3,4-Leucopelargonidin <=> Pelargonidin. cis-3,4-Leucopelargonidin + 2-Oxoglutarate + Oxygen <=> Pelargonidin + Succinate + CO2 + 2 H2O (R04276, EC 1.14.20.4). Catalysed by anthocyanidin synthase: ANS (109168138).

## Cysteine biosynthesis, serine => cysteine (module M00021, complete in this genome)
(1) L-Serine <=> O-Acetyl-L-serine. L-Serine + Acetyl-CoA <=> O-Acetyl-L-serine + CoA (R00586, EC 2.3.1.30). Catalysed by serine O-acetyltransferase: 109171133, 109172515, 109177746, 109188182, 109192378.
(2) O-Acetyl-L-serine + Hydrogen sulfide <=> L-Cysteine. O-Acetyl-L-serine + Hydrogen sulfide <=> L-Cysteine + Acetate (R00897, EC 2.5.1.47). Catalysed by cysteine synthase: 109156902, 109157282, 109165662, 109165664, 109165665, 109165666, 109165667, 109175564, 109190509; L-3-cyanoalanine synthase/ cysteine synthase: 109171635, 109184868.

## Plastoquinone biosynthesis, homogentisate + solanesyl-PP => plastoquinol (module M00933, complete in this genome)
(1) Homogentisate + all-trans-Nonaprenyl diphosphate <=> 2-Methyl-6-solanyl-1,4-benzoquinol. Homogentisate + all-trans-Nonaprenyl diphosphate <=> 2-Methyl-6-solanyl-1,4-benzoquinol + Diphosphate + CO2 (R08782, EC 2.5.1.117). Catalysed by homogentisate solanesyltransferase: 109181711.
(2) 2-Methyl-6-solanyl-1,4-benzoquinol <=> Plastoquinol-9. S-Adenosyl-L-methionine + 2-Methyl-6-solanyl-1,4-benzoquinol <=> S-Adenosyl-L-homocysteine + Plastoquinol-9 (R10709, EC 2.1.1.295). Catalysed by MPBQ/MSBQ methyltransferase: 109173882, 109176188.

## Siroheme biosynthesis, glutamyl-tRNA => siroheme (module M00846, partly present)
(1) L-Glutamyl-tRNA(Glu) <=> (S)-4-Amino-5-oxopentanoate. Reaction R04109 (109149804, 109153243, 109161283, 109170320), as in step 2 of module M00121.
(2) (S)-4-Amino-5-oxopentanoate <=> 5-Aminolevulinate. Reaction R02272 (109160046), as in step 3 of module M00121.
(3) 5-Aminolevulinate <=> Porphobilinogen. Reaction R00036 (109163354), as in step 4 of module M00121.
(4) Porphobilinogen <=> Hydroxymethylbilane. Reaction R00084 (109162172), as in step 5 of module M00121.
(5) Hydroxymethylbilane <=> Uroporphyrinogen III. Reaction R03165 (109149431), as in step 6 of module M00121.
(6) Uroporphyrinogen III <=> Precorrin 2. 2 S-Adenosyl-L-methionine + Uroporphyrinogen III <=> 2 S-Adenosyl-L-homocysteine + Precorrin 2 (R03194, EC 2.1.1.107). Catalysed by uroporphyrin-III C-methyltransferase: 109163885.
(7) Precorrin 2 <=> Sirohydrochlorin. Reaction R03947. No gene is listed for this step.
(8) Sirohydrochlorin <=> Siroheme. Siroheme + 2 H+ <=> Fe2+ + Sirohydrochlorin (R02864, EC 4.99.1.4). Catalysed by sirohydrochlorin ferrochelatase: 109153644, 109157977.

## Ornithine-ammonia cycle (module M00978, partly present)
(1) Ammonia <=> L-Glutamine. ATP + L-Glutamate + Ammonia <=> ADP + Orthophosphate + L-Glutamine (R00253, EC 6.3.1.2). Catalysed by glutamine synthetase: 109153534, 109163112, 109169074, 109172635, 109177843, 109180381.
(2) L-Glutamine <=> Carbamoyl phosphate. 2 ATP + L-Glutamine + HCO3- + H2O <=> 2 ADP + Orthophosphate + L-Glutamate + Carbamoyl phosphate (R00575, EC 6.3.5.5). Catalysed by carbamoyl-phosphate synthase large subunit: 109188737, 109193014; carbamoyl-phosphate synthase small subunit: 109191574, 109193409.
(3) Carbamoyl phosphate <=> L-Citrulline. Carbamoyl phosphate + L-Ornithine <=> Orthophosphate + L-Citrulline (R01398, EC 2.1.3.3). Catalysed by ornithine carbamoyltransferase: 109149455.
(4) L-Citrulline <=> N-(L-Arginino)succinate. ATP + L-Citrulline + L-Aspartate <=> AMP + Diphosphate + N-(L-Arginino)succinate (R01954, EC 6.3.4.5). Catalysed by argininosuccinate synthase: 109161857.
(5) N-(L-Arginino)succinate <=> L-Arginine. N-(L-Arginino)succinate <=> Fumarate + L-Arginine (R01086, EC 4.3.2.1). Catalysed by argininosuccinate lyase: 109152794, 109177431.
(6) L-Arginine <=> CO2 + Ammonia. Reaction R13308. No gene is listed for this step.

## Pantothenate biosynthesis, valine/L-aspartate => pantothenate (module M00119, partly present)
(1) L-Valine <=> 3-Methyl-2-oxobutanoic acid. Reaction R01214 (109149317, 109168564, 109169708, 109177794), as in step 5 of module M00019.
(2) 3-Methyl-2-oxobutanoic acid <=> 2-Dehydropantoate. 5,10-Methylenetetrahydrofolate + 3-Methyl-2-oxobutanoic acid + H2O <=> Tetrahydrofolate + 2-Dehydropantoate (R01226, EC 2.1.2.11). Catalysed by 3-methyl-2-oxobutanoate hydroxymethyltransferase: 109172600, 109181222, 109181856.
(3) 2-Dehydropantoate <=> (R)-Pantoate. Reaction R02472. No gene is listed for this step.
(4) New starting compound: L-Aspartate <=> beta-Alanine. L-Aspartate <=> beta-Alanine + CO2 (R00489, EC 4.1.1.15). Catalysed by glutamate decarboxylase: 109167690, 109171914, 109177525.
(5) (R)-Pantoate + beta-Alanine <=> Pantothenate. ATP + (R)-Pantoate + beta-Alanine <=> AMP + Diphosphate + Pantothenate (R02473, EC 6.3.2.1). Catalysed by pantoate--beta-alanine ligase: 109182761.

## Trehalose biosynthesis, D-glucose-1P => trehalose (module M00565, partly present)
(1) D-Glucose 1-phosphate <=> ADP-glucose. ATP + D-Glucose 1-phosphate <=> Diphosphate + ADP-glucose (R00948, EC 2.7.7.27). Catalysed by glucose-1-phosphate adenylyltransferase: 109149451, 109152896, 109155915, PnD6-12 (109161420), 109161917, 109165211, 109175755, 109188391, 109189636.
(2) ADP-glucose <=> Amylose. ADP-glucose + Amylose <=> ADP + Amylose (R02421, EC 2.4.1.21, 2.4.1.242). Catalysed by starch synthase: 109153694, 109168482, 109169969, 109170316, 109180534, 109183684, 109193925; granule-bound starch synthase: waxy (109157098).
(3) Amylose <=> Starch (R02110, EC 2.4.1.18). Catalysed by 1,4-alpha-glucan branching enzyme: 109169279, 109178180, 109182068.
(4) Starch <=> Maltodextrin. Starch + n H2O <=> (n+1) Maltodextrin (R11261, EC 3.2.1.68). Catalysed by isoamylase: 109146966, 109157630, 109170583, 109180709, 109182993.
